Glycolysis / Gluconeogenesis - Fusobacterium vincentii 3_1_27
KEGG pathway fnt00010
Organism: Fusobacterium vincentii 3_1_27 (Prokaryotes > Bacteria > Fusobacteriota > Fusobacterium)
Projected from a reference pathway through KEGG orthologs, so not all of it need apply to this organism.
Only part of this genome's gene assignments is listed here.
Class: Metabolism > Carbohydrate metabolism

[Glycolysis (Embden-Meyerhof pathway), glucose => pyruvate (module M00001, complete in this genome)]
1) alpha-D-Glucose => alpha-D-Glucose 6-phosphate. ATP + alpha-D-Glucose <=> ADP + alpha-D-Glucose 6-phosphate (R01786, EC 2.7.1.2). Catalysed by glucokinase: HMPREF0405_00628.
2) alpha-D-Glucose 6-phosphate <=> D-Fructose 6-phosphate (R13199, EC 5.3.1.9). Catalysed by glucose-6-phosphate isomerase: HMPREF0405_01983.
3) D-Fructose 6-phosphate => D-Fructose 1,6-bisphosphate. ATP + D-Fructose 6-phosphate <=> ADP + D-Fructose 1,6-bisphosphate (R00756, EC 2.7.1.11). Catalysed by 6-phosphofructokinase 1: HMPREF0405_01870.
4) D-Fructose 1,6-bisphosphate <=> Glycerone phosphate + D-Glyceraldehyde 3-phosphate (R01068, EC 4.1.2.13). Catalysed by fructose-bisphosphate aldolase, class I: HMPREF0405_00369.
5) Glycerone phosphate <=> D-Glyceraldehyde 3-phosphate. D-Glyceraldehyde 3-phosphate <=> Glycerone phosphate (R01015, EC 5.3.1.1). Catalysed by triosephosphate isomerase (TIM): HMPREF0405_01905.
6) D-Glyceraldehyde 3-phosphate <=> 3-Phospho-D-glyceroyl phosphate. D-Glyceraldehyde 3-phosphate + Orthophosphate + NAD+ <=> 3-Phospho-D-glyceroyl phosphate + NADH + H+ (R01061, EC 1.2.1.12). Catalysed by glyceraldehyde 3-phosphate dehydrogenase (phosphorylating): HMPREF0405_00606.
7) 3-Phospho-D-glyceroyl phosphate <=> 3-Phospho-D-glycerate. ATP + 3-Phospho-D-glycerate <=> ADP + 3-Phospho-D-glyceroyl phosphate (R01512, EC 2.7.2.3). Catalysed by phosphoglycerate kinase: HMPREF0405_00607.
8) 3-Phospho-D-glycerate <=> 2-Phospho-D-glycerate. 2-Phospho-D-glycerate <=> 3-Phospho-D-glycerate (R01518, EC 5.4.2.11). Catalysed by 2,3-bisphosphoglycerate-dependent phosphoglycerate mutase: HMPREF0405_01040.
9) 2-Phospho-D-glycerate <=> Phosphoenolpyruvate. Reaction R00658.
10) Phosphoenolpyruvate => Pyruvate. ATP + Pyruvate <=> ADP + Phosphoenolpyruvate (R00200, EC 2.7.1.40). Catalysed by pyruvate kinase: HMPREF0405_01793.

[Gluconeogenesis, oxaloacetate => fructose-6P (module M00003, complete in this genome)]
1) Oxaloacetate => Phosphoenolpyruvate. ATP + Oxaloacetate <=> ADP + Phosphoenolpyruvate + CO2 (R00341, EC 4.1.1.49). Catalysed by phosphoenolpyruvate carboxykinase (ATP): HMPREF0405_00672.
2) Phosphoenolpyruvate <=> 2-Phospho-D-glycerate. Reaction R00658.
3) 2-Phospho-D-glycerate <=> 3-Phospho-D-glycerate. Reaction R01518 (HMPREF0405_01040), as in step 8 of module M00001.
4) 3-Phospho-D-glycerate <=> 3-Phospho-D-glyceroyl phosphate. Reaction R01512 (HMPREF0405_00607), as in step 7 of module M00001.
5) 3-Phospho-D-glyceroyl phosphate <=> D-Glyceraldehyde 3-phosphate. Reaction R01061 (HMPREF0405_00606), as in step 6 of module M00001.
6) D-Glyceraldehyde 3-phosphate <=> Glycerone phosphate. Reaction R01015 (HMPREF0405_01905), as in step 5 of module M00001.
7) Glycerone phosphate + D-Glyceraldehyde 3-phosphate <=> D-Fructose 1,6-bisphosphate. Reaction R01068 (HMPREF0405_00369), as in step 4 of module M00001.
8) D-Fructose 1,6-bisphosphate => D-Fructose 6-phosphate. D-Fructose 1,6-bisphosphate + H2O <=> D-Fructose 6-phosphate + Orthophosphate (R00762, EC 3.1.3.11). Catalysed by fructose-1,6-bisphosphatase II: HMPREF0405_00632; fructose-1,6-bisphosphatase III: HMPREF0405_00974.

[Further reactions]
* Pyruvate <=> Acetyl-CoA. 2 Reduced ferredoxin + Acetyl-CoA + CO2 + 2 H+ <=> 2 Oxidized ferredoxin + Pyruvate + CoA (R01196, EC 1.2.7.1). Catalysed by pyruvate-ferredoxin/flavodoxin oxidoreductase: HMPREF0405_00622, HMPREF0405_01951.
* alpha-D-Glucose <=> beta-D-Glucose (R01602, EC 5.1.3.3). Catalysed by aldose 1-epimerase: HMPREF0405_00095.
* beta-D-Glucose => beta-D-Glucose 6-phosphate. ATP + beta-D-Glucose <=> ADP + beta-D-Glucose 6-phosphate (R01600, EC 2.7.1.2). Catalysed by glucokinase: HMPREF0405_00628.
* alpha-D-Glucose 6-phosphate <=> beta-D-Glucose 6-phosphate (R02739, EC 5.3.1.9). Catalysed by glucose-6-phosphate isomerase: HMPREF0405_01983.
* alpha-D-Glucose 6-phosphate <=> beta-D-Fructose 6-phosphate (R02740, EC 5.3.1.9). Catalysed by glucose-6-phosphate isomerase: HMPREF0405_01983.
* Pyruvate <=> Phosphoenolpyruvate. ATP + Pyruvate + Orthophosphate <=> AMP + Phosphoenolpyruvate + Diphosphate (R00206, EC 2.7.9.1). Catalysed by pyruvate, orthophosphate dikinase: HMPREF0405_00975.
* Acetaldehyde <=> Acetate. Acetaldehyde + NAD+ + H2O <=> Acetate + NADH + H+ (R00710, EC 1.2.1.3). Catalysed by aldehyde dehydrogenase (NAD+): HMPREF0405_01251.
* (S)-Lactate <=> Pyruvate. (S)-Lactate + NAD+ <=> Pyruvate + NADH + H+ (R00703, EC 1.1.1.27). Catalysed by L-lactate dehydrogenase: HMPREF0405_00623.
* D-Glucose 1-phosphate <=> alpha-D-Glucose 6-phosphate (R00959, EC 5.4.2.2). Catalysed by phosphoglucomutase: HMPREF0405_01157.
* D-Glucose => alpha-D-Glucose 6-phosphate. Protein N(pi)-phospho-L-histidine + D-Glucose <=> Protein histidine + alpha-D-Glucose 6-phosphate (R02738, EC 2.7.1.199). Catalysed by sugar PTS system EIIA component: HMPREF0405_00846.
* Salicin => Salicin 6-phosphate. Protein N(pi)-phospho-L-histidine + Salicin <=> Protein histidine + Salicin 6-phosphate (R04394, EC 2.7.1.-). Catalysed by sugar PTS system EIIA component: HMPREF0405_00846.
* Arbutin => Arbutin 6-phosphate. Protein N(pi)-phospho-L-histidine + Arbutin <=> Protein histidine + Arbutin 6-phosphate (R05132, EC 2.7.1.-). Catalysed by sugar PTS system EIIA component: HMPREF0405_00846.

[Modules complete in this genome]
* Gluconeogenesis, oxaloacetate => fructose-6P (M00003)
* Glycolysis (Embden-Meyerhof pathway), glucose => pyruvate (M00001)
* Pyruvate oxidation, pyruvate => acetyl-CoA (M00307)
